A KEGG organism pathway
Organism: Nitratireductor rhodophyticola (Prokaryotes > Bacteria > Alphaproteobacteria > Nitratireductor) (part 6 of 8)
The steps and any description are KEGG's general ones. This genome's genes are matched to them by orthology.

[Further reactions]
* (3R)-3-Hydroxyoctadecanoyl-[acyl-carrier protein] <=> (2E)-Octadecenoyl-[acp]. (3R)-3-Hydroxyoctadecanoyl-[acyl-carrier protein] <=> (2E)-Octadecenoyl-[acp] + H2O (R07764, EC 2.3.1.-, 4.2.1.-). Catalysed by 3-hydroxyacyl-[acyl-carrier-protein] dehydratase: fabZ.
* (2E)-Octadecenoyl-[acp] <=> Octadecanoyl-[acyl-carrier protein]. (2E)-Octadecenoyl-[acp] + NADH + H+ <=> Octadecanoyl-[acyl-carrier protein] + NAD+ (R07765, EC 1.3.1.9). Catalysed by enoyl-[acyl-carrier protein] reductase I: fabI.
* Retinol <=> Retinal. Retinol + NAD+ <=> Retinal + NADH + H+ (R02124, EC 1.1.1.1). Catalysed by alcohol dehydrogenase: T8J41_14815, T8J41_16790; S-(hydroxymethyl)glutathione dehydrogenase / alcohol dehydrogenase: T8J41_12005, T8J41_14440.
* CoA <=> Acyl-carrier protein. CoA + Apo-[acyl-carrier protein] <=> Adenosine 3',5'-bisphosphate + Acyl-carrier protein (R01625, EC 2.7.8.7, 2.7.8.-). Catalysed by holo-[acyl-carrier protein] synthase: acpS (T8J41_18365); 4'-phosphopantetheinyl transferase: T8J41_00355.
* Pantetheine 4'-phosphate <=> Dephospho-CoA. Dephospho-CoA + H2O <=> Pantetheine 4'-phosphate + AMP (R03036, EC 3.6.1.9). Catalysed by nucleoside triphosphate diphosphatase: mazG (T8J41_16030).
* Acetoacetyl-CoA <=> Acetoacetate. ATP + Acetoacetate + CoA <=> AMP + Diphosphate + Acetoacetyl-CoA (R01357, EC 6.2.1.16). Catalysed by acetoacetyl-CoA synthetase: T8J41_02090.
* Acetoacetyl-CoA <=> (S)-3-Hydroxybutanoyl-CoA. (S)-3-Hydroxybutanoyl-CoA + NADP+ <=> Acetoacetyl-CoA + NADPH + H+ (R01976, EC 1.1.1.157). Catalysed by 3-hydroxybutyryl-CoA dehydrogenase: T8J41_07680, T8J41_09150.
* (S)-3-Hydroxybutanoyl-CoA <=> (R)-3-Hydroxybutanoyl-CoA (R03276, EC 5.1.2.3). Catalysed by 3-hydroxyacyl-CoA dehydrogenase / enoyl-CoA hydratase / 3-hydroxybutyryl-CoA epimerase: T8J41_03470, T8J41_13155.
* (R)-3-Hydroxybutanoyl-CoA <=> Poly-beta-hydroxybutyrate. n (R)-3-Hydroxybutanoyl-CoA <=> Poly-beta-hydroxybutyrate + n CoA (R04254, EC 2.3.1.304). Catalysed by poly[(R)-3-hydroxyalkanoate] polymerase subunit PhaC: phaC (T8J41_14315).
* Poly-beta-hydroxybutyrate <=> (R)-3-((R)-3-Hydroxybutanoyloxy)butanoate. Poly-beta-hydroxybutyrate + H2O <=> Poly[(R)-3-hydroxybutanoate]x + (R)-3-((R)-3-Hydroxybutanoyloxy)butanoate (R05118, EC 3.1.1.75). Catalysed by poly(3-hydroxybutyrate) depolymerase: T8J41_05815.
* 3-Oxopropanoate <=> beta-Alanine. L-Alanine + 3-Oxopropanoate <=> Pyruvate + beta-Alanine (R00907, EC 2.6.1.18). Catalysed by beta-alanine--pyruvate transaminase: T8J41_12525.
* 3-Oxopropanoate <=> beta-Alanine. beta-Alanine + 2-Oxoglutarate <=> 3-Oxopropanoate + L-Glutamate (R00908, EC 2.6.1.19). Catalysed by 4-aminobutyrate aminotransferase: T8J41_02465.
* 2,5-Dichloro-4-oxohex-2-enedioate <=> 2,5-Dichloro-carboxymethylenebut-2-en-4-olide. 2,5-Dichloro-carboxymethylenebut-2-en-4-olide + H2O <=> 2,5-Dichloro-4-oxohex-2-enedioate (R06835, EC 3.1.1.45). Catalysed by carboxymethylenebutenolidase: T8J41_12875.
* L-Glutamate <=> L-Glutamine. L-Glutamine + H2O <=> L-Glutamate + Ammonia (R00256, EC 3.5.1.2, 6.3.5.5). Catalysed by carbamoyl-phosphate synthase large subunit: carB; carbamoyl-phosphate synthase small subunit: carA; phosphoribosylformylglycinamidine synthase subunit PurQ / glutaminase: purQ.
* L-Glutamate <=> D-Glutamate (R00260, EC 5.1.1.3). Catalysed by glutamate racemase: murI (T8J41_17110).
* 2-Oxoglutarate <=> L-Glutamate. 2 L-Glutamate + NADP+ <=> L-Glutamine + 2-Oxoglutarate + NADPH + H+ (R00114, EC 1.4.1.13). Catalysed by glutamate synthase (NADPH) large chain: gltB; glutamate synthase (NADPH) small chain: T8J41_10505.
* L-Glutamate <=> (S)-1-Pyrroline-5-carboxylate. (S)-1-Pyrroline-5-carboxylate + NAD+ + 2 H2O <=> L-Glutamate + NADH + H+ (R00707, EC 1.2.1.88). Catalysed by RHH-type transcriptional regulator, proline utilization regulon repressor / proline dehydrogenase / delta 1-pyrroline-5-carboxylate dehydrogenase: putA.
* 2-Oxoglutarate <=> L-Glutamate. L-Glutamate + NAD+ + H2O <=> 2-Oxoglutarate + Ammonia + NADH + H+ (R00243, EC 1.4.1.2). Catalysed by glutamate dehydrogenase: T8J41_07345.
* Glyoxylate <=> Glycolate. Glycolate + NADP+ <=> Glyoxylate + NADPH + H+ (R00465, EC 1.1.1.79). Catalysed by glyoxylate/hydroxypyruvate reductase: T8J41_04110, T8J41_21695.
* (4R)-4-Hydroxy-2-oxoglutarate <=> L-erythro-4-Hydroxyglutamate. L-erythro-4-Hydroxyglutamate + 2-Oxoglutarate <=> (4R)-4-Hydroxy-2-oxoglutarate + L-Glutamate (R05052, EC 2.6.1.1). Catalysed by aspartate aminotransferase: T8J41_12110, T8J41_20000.
* L-erythro-4-Hydroxyglutamate <=> L-1-Pyrroline-3-hydroxy-5-carboxylate. L-1-Pyrroline-3-hydroxy-5-carboxylate + NAD+ + 2 H2O <=> L-erythro-4-Hydroxyglutamate + NADH + H+ (R04444, EC 1.2.1.88). Catalysed by RHH-type transcriptional regulator, proline utilization regulon repressor / proline dehydrogenase / delta 1-pyrroline-5-carboxylate dehydrogenase: putA.
* L-erythro-4-Hydroxyglutamate <=> L-1-Pyrroline-3-hydroxy-5-carboxylate. L-1-Pyrroline-3-hydroxy-5-carboxylate + NADP+ + 2 H2O <=> L-erythro-4-Hydroxyglutamate + NADPH + H+ (R04445, EC 1.2.1.88). Catalysed by RHH-type transcriptional regulator, proline utilization regulon repressor / proline dehydrogenase / delta 1-pyrroline-5-carboxylate dehydrogenase: putA.
* L-erythro-4-Hydroxyglutamate <=> L-4-Hydroxyglutamate semialdehyde. L-erythro-4-Hydroxyglutamate + NADH + H+ <=> L-4-Hydroxyglutamate semialdehyde + NAD+ + H2O (R05051, EC 1.2.1.88). Catalysed by RHH-type transcriptional regulator, proline utilization regulon repressor / proline dehydrogenase / delta 1-pyrroline-5-carboxylate dehydrogenase: putA.
* (4R)-4-Hydroxy-2-oxoglutarate <=> L-erythro-4-Hydroxyglutamate. D-Aspartate + (4R)-4-Hydroxy-2-oxoglutarate <=> Oxaloacetate + L-erythro-4-Hydroxyglutamate (R05053, EC 2.6.1.21). Catalysed by D-alanine transaminase: T8J41_16045, T8J41_19930.
* Glyoxylate <=> Glycolate. Glycolate + Acceptor <=> Glyoxylate + Reduced acceptor (R00476, EC 1.1.99.14). Catalysed by glycolate dehydrogenase FAD-linked subunit: T8J41_01515; glycolate dehydrogenase FAD-binding subunit: T8J41_01525; glycolate dehydrogenase iron-sulfur subunit: glcF.
* Pyridoxine <=> Pyridoxine phosphate. ATP + Pyridoxine <=> ADP + Pyridoxine phosphate (R01909, EC 2.7.1.35). Catalysed by pyridoxine kinase: pdxY (T8J41_06620).
* Glycine <=> L-2-Amino-3-oxobutanoic acid. Acetyl-CoA + Glycine <=> CoA + L-2-Amino-3-oxobutanoic acid (R00371, EC 2.3.1.29). Catalysed by glycine C-acetyltransferase: T8J41_01110.
* Glycine <=> L-Threonine. L-Threonine <=> Glycine + Acetaldehyde (R00751, EC 4.1.2.48). Catalysed by threonine aldolase: T8J41_10490.
* L-Threonine <=> L-2-Amino-3-oxobutanoic acid. L-Threonine + NAD+ <=> L-2-Amino-3-oxobutanoic acid + NADH + H+ (R01465, EC 1.1.1.103). Catalysed by threonine 3-dehydrogenase: tdh (T8J41_01105).
* alpha-Aminopropiononitrile <=> Alanine. alpha-Aminopropiononitrile + 2 H2O <=> Alanine + Ammonia (R03542, EC 3.5.5.1). Catalysed by nitrilase: T8J41_02290.
* gamma-Amino-gamma-cyanobutanoate <=> Glutamate. gamma-Amino-gamma-cyanobutanoate + 2 H2O <=> Glutamate + Ammonia (R01887, EC 3.5.5.1). Catalysed by nitrilase: T8J41_02290.
* Acetate <=> Acetyl adenylate. ATP + Acetate <=> Diphosphate + Acetyl adenylate (R00316, EC 6.2.1.1). Catalysed by acetyl-CoA synthetase: acs, T8J41_09070.
* Acetyl adenylate <=> Acetyl-CoA. Acetyl adenylate + CoA <=> AMP + Acetyl-CoA (R00236, EC 6.2.1.1). Catalysed by acetyl-CoA synthetase: acs, T8J41_09070.
* Acetaldehyde <=> Acetate. Acetaldehyde + NAD+ + H2O <=> Acetate + NADH + H+ (R00710, EC 1.2.1.3). Catalysed by aldehyde dehydrogenase (NAD+): T8J41_02170, T8J41_11165, T8J41_20040, T8J41_22240.
* Acetaldehyde <=> Acetate. Acetaldehyde + NADP+ + H2O <=> Acetate + NADPH + H+ (R00711, EC 1.2.1.-). Catalysed by aldehyde dehydrogenase: adh (T8J41_02405).
* Methylphosphonate <=> alpha-D-Ribose 1-methylphosphonate 5-triphosphate. ATP + Methylphosphonate <=> alpha-D-Ribose 1-methylphosphonate 5-triphosphate + Adenine (R10185, EC 2.7.8.37). Catalysed by alpha-D-ribose 1-methylphosphonate 5-triphosphate synthase subunit PhnL: phnL (T8J41_03335); alpha-D-ribose 1-methylphosphonate 5-triphosphate synthase subunit PhnI: T8J41_03320; alpha-D-ribose 1-methylphosphonate 5-triphosphate synthase subunit PhnH: phnH (T8J41_03315); alpha-D-ribose 1-methylphosphonate 5-triphosphate synthase subunit PhnG: phnG (T8J41_03310).
* alpha-D-Ribose 1-methylphosphonate 5-triphosphate <=> alpha-D-Ribose 1-methylphosphonate 5-phosphate. alpha-D-Ribose 1-methylphosphonate 5-triphosphate + H2O <=> alpha-D-Ribose 1-methylphosphonate 5-phosphate + Diphosphate (R10186, EC 3.6.1.63). Catalysed by alpha-D-ribose 1-methylphosphonate 5-triphosphate diphosphatase: T8J41_03415.
* alpha-D-Ribose 1-methylphosphonate 5-phosphate <=> alpha-D-Ribose 1,2-cyclic phosphate 5-phosphate. alpha-D-Ribose 1-methylphosphonate 5-phosphate + S-Adenosyl-L-methionine + Reduced acceptor <=> alpha-D-Ribose 1,2-cyclic phosphate 5-phosphate + Methane + L-Methionine + 5'-Deoxyadenosine + Acceptor (R10204, EC 4.7.1.1). Catalysed by alpha-D-ribose 1-methylphosphonate 5-phosphate C-P lyase: T8J41_03325.
* alpha-D-Ribose 1,2-cyclic phosphate 5-phosphate <=> D-Ribose 1,5-bisphosphate. alpha-D-Ribose 1,2-cyclic phosphate 5-phosphate + H2O <=> D-Ribose 1,5-bisphosphate (R10205, EC 3.1.4.55). Catalysed by phosphoribosyl 1,2-cyclic phosphate phosphodiesterase: T8J41_15845.
* D-Ribose 1,5-bisphosphate <=> 5-Phospho-alpha-D-ribose 1-diphosphate. D-Ribose 1,5-bisphosphate + ATP <=> 5-Phospho-alpha-D-ribose 1-diphosphate + ADP (R06836, EC 2.7.4.23). Catalysed by ribose 1,5-bisphosphokinase: phnN (T8J41_03420).
* Pyruvate <=> (R)-Lactate. (R)-Lactate + 2 Ferricytochrome c <=> Pyruvate + 2 Ferrocytochrome c + 2 H+ (R00197, EC 1.1.2.4). Catalysed by D-lactate dehydrogenase (cytochrome): T8J41_12895.
* Pyruvate <=> Acetyl-CoA. Pyruvate + CoA + NAD+ <=> Acetyl-CoA + CO2 + NADH + H+ (R00209, EC 1.2.1.104). Catalysed by pyruvate dehydrogenase E1 component subunit alpha: pdhA (T8J41_16130); pyruvate dehydrogenase E1 component subunit beta: T8J41_16125; dihydrolipoyl dehydrogenase: lpdA; pyruvate dehydrogenase E2 component (dihydrolipoyllysine-residue acetyltransferase): T8J41_06960, T8J41_16120.
* Pyruvate <=> L-Cysteine. L-Cysteine + H2O <=> Hydrogen sulfide + Pyruvate + Ammonia (R00782, EC 4.4.1.1, 4.4.1.13). Catalysed by cystathionine gamma-lyase: T8J41_12715; cysteine-S-conjugate beta-lyase: T8J41_00850, T8J41_17830, metC.
* L-Cystine <=> Thiocysteine. L-Cystine + H2O <=> Pyruvate + Ammonia + Thiocysteine (R02408, EC 4.4.1.1, 4.4.1.13). Catalysed by cystathionine gamma-lyase: T8J41_12715; cysteine-S-conjugate beta-lyase: T8J41_00850, T8J41_17830, metC.
* L-Cysteate <=> 3-Sulfopyruvate. L-Cysteate + 2-Oxoglutarate <=> 3-Sulfopyruvate + L-Glutamate (R02433, EC 2.6.1.1). Catalysed by aspartate aminotransferase: T8J41_12110, T8J41_20000.
* Pyruvate <=> D-Alanine. D-Alanine + 2-Oxoglutarate <=> Pyruvate + D-Glutamate (R01148, EC 2.6.1.21). Catalysed by D-alanine transaminase: T8J41_16045, T8J41_19930.
* D-Alanine <=> D-Alanyl-D-alanine. ATP + 2 D-Alanine <=> ADP + Orthophosphate + D-Alanyl-D-alanine (R01150, EC 6.3.2.4). Catalysed by D-alanine-D-alanine ligase: T8J41_12780.
* Pyruvate <=> D-Alanine. D-Amino acid + Pyruvate <=> 2-Oxo acid + D-Alanine (R01344, EC 2.6.1.21). Catalysed by D-alanine transaminase: T8J41_16045, T8J41_19930.
* Pyruvate <=> Mercaptopyruvate. Mercaptopyruvate + Thioredoxin <=> Hydrogen sulfide + Pyruvate + Thioredoxin disulfide (R03105, EC 2.8.1.2). Catalysed by thiosulfate/3-mercaptopyruvate sulfurtransferase: sseA (T8J41_13585).
* 3-Sulfinylpyruvate <=> 3-Sulfino-L-alanine. 3-Sulfino-L-alanine + 2-Oxoglutarate <=> 3-Sulfinylpyruvate + L-Glutamate (R02619, EC 2.6.1.1). Catalysed by aspartate aminotransferase: T8J41_12110, T8J41_20000.
* L-Cysteine + [Enzyme]-cysteine <=> [Enzyme]-S-sulfanylcysteine. [Enzyme]-cysteine + L-Cysteine <=> [Enzyme]-S-sulfanylcysteine + L-Alanine (R07460, EC 2.8.1.7). Catalysed by cysteine desulfurase: T8J41_15090.
* Mercaptopyruvate <=> L-Cysteine. L-Cysteine + 2-Oxoglutarate <=> Mercaptopyruvate + Glutamate (R00896, EC 2.6.1.1). Catalysed by aspartate aminotransferase: T8J41_12110, T8J41_20000.
* Phosphoenolpyruvate <=> Pyruvate. Nucleoside triphosphate + Pyruvate <=> NDP + Phosphoenolpyruvate (R02320, EC 2.7.1.40). Catalysed by pyruvate kinase: pyk.
* Glyoxylate <=> Glycolate. Glycolate + NAD+ <=> Glyoxylate + NADH + H+ (R00717, EC 1.1.1.26). Catalysed by glyoxylate reductase: T8J41_04280.
* 2-Oxoglutarate <=> Succinyl-CoA. 2-Oxoglutarate + CoA + NAD+ <=> Succinyl-CoA + CO2 + NADH + H+ (R08549, EC 1.2.1.105). Catalysed by 2-oxoglutarate dehydrogenase E1 component: T8J41_08345; dihydrolipoyl dehydrogenase: lpdA; 2-oxoglutarate dehydrogenase E2 component (dihydrolipoamide succinyltransferase): odhB.
* D-Glutamate <=> D-Glutamine. D-Glutamine + H2O <=> D-Glutamate + Ammonia (R01579, EC 3.5.1.2). Catalysed by phosphoribosylformylglycinamidine synthase subunit PurQ / glutaminase: purQ.
* Long-chain acyl-[acyl-carrier protein] <=> 5'-Methylthioadenosine. Acyl-[acyl-carrier protein] + S-Adenosyl-L-methionine <=> Acyl-carrier protein + 5'-Methylthioadenosine + N-Acyl-L-homoserine lactone (R08940, EC 2.3.1.184). Catalysed by acyl homoserine lactone synthase: T8J41_20825.
* 5'-Methylthioadenosine <=> 5'-S-Methyl-5'-thioinosine. 5'-Methylthioadenosine + H2O <=> 5'-S-Methyl-5'-thioinosine + Ammonia (R09660, EC 3.5.4.31). Catalysed by 5-methylthioadenosine/S-adenosylhomocysteine deaminase: T8J41_00280.
* Succinate semialdehyde <=> 2,4-Dihydroxyhept-2-enedioate. Succinate semialdehyde + Pyruvate <=> 2,4-Dihydroxyhept-2-enedioate (R01647, EC 4.1.2.52). Catalysed by 4-hydroxy-2-oxoheptanedioate aldolase: T8J41_00450, T8J41_05585, T8J41_16995.
* 2-Hydroxy-6-oxoocta-2,4,7-trienoate <=> 3-Vinylcatechol. 3-Vinylcatechol + Oxygen <=> 2-Hydroxy-6-oxoocta-2,4,7-trienoate (R05404, EC 1.13.11.2). Catalysed by catechol 2,3-dioxygenase: T8J41_16985.
* 2-Methylpropanoyl-CoA <=> 2-Methylprop-2-enoyl-CoA. 2-Methylpropanoyl-CoA + Acceptor <=> 2-Methylprop-2-enoyl-CoA + Reduced acceptor (R02661, EC 1.3.8.7). Catalysed by acyl-CoA dehydrogenase: T8J41_06390.
* 2-Methylprop-2-enoyl-CoA <=> (S)-3-Hydroxyisobutyryl-CoA. 2-Methylprop-2-enoyl-CoA + H2O <=> (S)-3-Hydroxyisobutyryl-CoA (R04224, EC 4.2.1.17). Catalysed by enoyl-CoA hydratase: T8J41_04250; 3-hydroxyacyl-CoA dehydrogenase / enoyl-CoA hydratase / 3-hydroxybutyryl-CoA epimerase: T8J41_03470, T8J41_13155.
* (S)-3-Hydroxyisobutyrate <=> (S)-Methylmalonate semialdehyde. (S)-3-Hydroxyisobutyrate + NAD+ <=> (S)-Methylmalonate semialdehyde + NADH + H+ (R05066, EC 1.1.1.31). Catalysed by 3-hydroxyisobutyrate dehydrogenase: T8J41_11160, T8J41_14570, mmsB (T8J41_16865).
* (S)-Methylmalonate semialdehyde <=> Propanoyl-CoA. (S)-Methylmalonate semialdehyde + CoA + NAD+ <=> Propanoyl-CoA + CO2 + NADH + H+ (R00935, EC 1.2.1.27). Catalysed by malonate-semialdehyde dehydrogenase (acetylating) / methylmalonate-semialdehyde dehydrogenase: T8J41_08135.
* (S)-Methylmalonate semialdehyde <=> Methylmalonate. (S)-Methylmalonate semialdehyde + NAD+ + H2O <=> Methylmalonate + NADH + H+ (R03869, EC 1.2.1.3). Catalysed by aldehyde dehydrogenase (NAD+): T8J41_02170, T8J41_11165, T8J41_20040, T8J41_22240.
* (S)-Methylmalonate semialdehyde <=> L-3-Aminoisobutanoate. L-Alanine + (S)-Methylmalonate semialdehyde <=> Pyruvate + L-3-Aminoisobutanoate (R04187, EC 2.6.1.18). Catalysed by beta-alanine--pyruvate transaminase: T8J41_12525.
* D-Phenylalanine <=> Phenylpyruvate. D-Phenylalanine + H2O + Quinone <=> Phenylpyruvate + Ammonia + Hydroquinone (R01374, EC 1.4.5.1). Catalysed by D-amino-acid dehydrogenase: T8J41_00620, T8J41_11120, T8J41_20030.
* Phenylpyruvate <=> 2-Hydroxyphenylacetate. Phenylpyruvate + Oxygen <=> 2-Hydroxyphenylacetate + CO2 (R01372, EC 1.13.11.27). Catalysed by 4-hydroxyphenylpyruvate dioxygenase: hppD.
* D-Phenylalanine <=> Phenylpyruvate. D-Phenylalanine + 2-Oxoglutarate <=> Phenylpyruvate + D-Glutamate (R01582, EC 2.6.1.21). Catalysed by D-alanine transaminase: T8J41_16045, T8J41_19930.
* 2-Phenylacetamide <=> Phenylacetic acid. 2-Phenylacetamide + H2O <=> Phenylacetic acid + Ammonia (R02540, EC 3.5.1.4). Catalysed by amidase: T8J41_10690.
* 2,5-Dihydroxybenzoate <=> Maleylpyruvate. 2,5-Dihydroxybenzoate + Oxygen <=> Maleylpyruvate (R02656, EC 1.13.11.4). Catalysed by gentisate 1,2-dioxygenase: T8J41_02330, T8J41_04710.
* Maleylpyruvate <=> 3-Fumarylpyruvate (R03868, EC 5.2.1.4). Catalysed by maleylpyruvate isomerase: T8J41_04705.
* 3-Fumarylpyruvate <=> Fumarate + Pyruvate. 3-Fumarylpyruvate + H2O <=> Fumarate + Pyruvate (R01085, EC 3.7.1.20). Catalysed by fumarylpyruvate hydrolase: T8J41_04720, T8J41_16665.
* Mandelonitrile <=> Prunasin. Prunasin + H2O <=> Mandelonitrile + D-Glucose (R02558, EC 3.2.1.21). Catalysed by beta-glucosidase: T8J41_10965.
* Prunasin <=> Amygdalin. Prunasin + D-Glucose <=> Amygdalin + H2O (R02985, EC 3.2.1.21). Catalysed by beta-glucosidase: T8J41_10965.
* Quercetin <=> Isoquercitrin. Isoquercitrin + H2O <=> Quercetin + beta-D-Glucose (R13065, EC 3.2.1.21). Catalysed by beta-glucosidase: T8J41_10965.
* Itaconate <=> Itaconyl-CoA. ATP + Itaconate + CoA <=> ADP + Orthophosphate + Itaconyl-CoA (R02404, EC 6.2.1.5). Catalysed by succinyl-CoA synthetase alpha subunit: sucD; succinyl-CoA synthetase beta subunit: sucC.
* 2-Deoxy-5-keto-D-gluconic acid 6-phosphate <=> 2-Deoxy-5-keto-D-gluconic acid. 2-Deoxy-5-keto-D-gluconic acid + ATP <=> 2-Deoxy-5-keto-D-gluconic acid 6-phosphate + ADP (R05661, EC 2.7.1.92). Catalysed by 5-dehydro-2-deoxygluconokinase: iolC (T8J41_21110).
* D-Fructose 6-phosphate <=> D-Fructose 1,6-bisphosphate. Diphosphate + D-Fructose 6-phosphate <=> Orthophosphate + D-Fructose 1,6-bisphosphate (R00764, EC 2.7.1.90). Catalysed by ATP-dependent phosphofructokinase / diphosphate-dependent phosphofructokinase: T8J41_08120.
* D-Ribulose 5-phosphate <=> D-Ribulose. ATP + D-Ribulose <=> ADP + D-Ribulose 5-phosphate (R01526, EC 2.7.1.47). Catalysed by D-ribulokinase: T8J41_02395.
* GTP <=> GMP. GTP + H2O <=> GMP + Diphosphate (R00426, EC 3.6.1.9). Catalysed by nucleoside triphosphate diphosphatase: mazG.
* GTP <=> Guanosine 3'-diphosphate 5'-triphosphate. ATP + GTP <=> AMP + Guanosine 3'-diphosphate 5'-triphosphate (R00429, EC 2.7.6.5). Catalysed by GTP diphosphokinase / guanosine-3',5'-bis(diphosphate) 3'-diphosphatase: T8J41_18385.
* Guanosine 3'-diphosphate 5'-triphosphate <=> Guanosine 3',5'-bis(diphosphate). Guanosine 3'-diphosphate 5'-triphosphate + H2O <=> Guanosine 3',5'-bis(diphosphate) + Orthophosphate (R03409, EC 3.6.1.11, 3.6.1.40). Catalysed by exopolyphosphatase / guanosine-5'-triphosphate,3'-diphosphate pyrophosphatase: T8J41_00690, ppx (T8J41_17790).
* Guanosine 3',5'-bis(diphosphate) <=> GDP. Guanosine 3',5'-bis(diphosphate) + H2O <=> GDP + Diphosphate (R00336, EC 3.1.7.2). Catalysed by GTP diphosphokinase / guanosine-3',5'-bis(diphosphate) 3'-diphosphatase: T8J41_18385.
* GDP <=> GTP. GTP + Pyruvate <=> GDP + Phosphoenolpyruvate (R00430, EC 2.7.1.40). Catalysed by pyruvate kinase: pyk.
* GTP <=> 3',5'-Cyclic GMP. GTP <=> 3',5'-Cyclic GMP + Diphosphate (R00434, EC 4.6.1.1). Catalysed by adenylate cyclase: T8J41_05210.
* Guanine <=> GMP. GMP + Diphosphate <=> Guanine + 5-Phospho-alpha-D-ribose 1-diphosphate (R01229, EC 2.4.2.22, 2.4.2.8). Catalysed by hypoxanthine phosphoribosyltransferase: hpt (T8J41_09020); xanthine phosphoribosyltransferase: gpt (T8J41_13480).
* Xanthine <=> Xanthosine 5'-phosphate. Xanthosine 5'-phosphate + Diphosphate <=> Xanthine + 5-Phospho-alpha-D-ribose 1-diphosphate (R02142, EC 2.4.2.22, 2.4.2.8). Catalysed by hypoxanthine phosphoribosyltransferase: hpt; xanthine phosphoribosyltransferase: gpt.
* Xanthosine 5'-phosphate <=> Xanthosine. Xanthosine 5'-phosphate + H2O <=> Xanthosine + Orthophosphate (R02719, EC 3.1.3.5). Catalysed by 5'/3'-nucleotidase: surE, T8J41_22410; 5'-nucleotidase / UDP-sugar diphosphatase: T8J41_10550.
* Xanthosine <=> Xanthine. Xanthosine + Orthophosphate <=> Xanthine + alpha-D-Ribose 1-phosphate (R02297, EC 2.4.2.1). Catalysed by purine-nucleoside phosphorylase: T8J41_00275, T8J41_05345.
* dGTP <=> dGMP. dGTP + H2O <=> dGMP + Diphosphate (R01855, EC 3.6.1.-). Catalysed by XTP/dITP diphosphohydrolase: rdgB (T8J41_03720).
* dGTP <=> Deoxyguanosine. dGTP + H2O <=> Deoxyguanosine + Triphosphate (R01856, EC 3.1.5.1). Catalysed by dGTPase: T8J41_14160.
* Deoxyguanosine <=> dGMP. dGMP + H2O <=> Deoxyguanosine + Orthophosphate (R01968, EC 3.1.3.5, 3.1.3.89). Catalysed by 5'/3'-nucleotidase: surE, T8J41_22410; 5'-nucleotidase: T8J41_18310; 5'-nucleotidase / UDP-sugar diphosphatase: T8J41_10550.
* Deoxyguanosine <=> Guanine. Deoxyguanosine + Orthophosphate <=> Guanine + 2-Deoxy-D-ribose 1-phosphate (R01969, EC 2.4.2.1). Catalysed by purine-nucleoside phosphorylase: T8J41_00275, T8J41_05345.
* Dihydrofolate <=> Folate. Dihydrofolate + NAD+ <=> Folate + NADH + H+ (R02235, EC 1.5.1.3). Catalysed by dihydrofolate reductase: T8J41_12945.
* Folate <=> Tetrahydrofolate. Tetrahydrofolate + 2 NAD+ <=> Folate + 2 NADH + 2 H+ (R00937, EC 1.5.1.3). Catalysed by dihydrofolate reductase: T8J41_12945.
* Tetrahydrofolate <=> 10-Formyltetrahydrofolate. 10-Formyltetrahydrofolate + H2O <=> Formate + Tetrahydrofolate (R00944, EC 3.5.1.10). Catalysed by formyltetrahydrofolate deformylase: purU (T8J41_21450).
* Folinic acid <=> 5,10-Methenyltetrahydrofolate. ATP + Folinic acid + H+ <=> ADP + Orthophosphate + 5,10-Methenyltetrahydrofolate (R02301, EC 6.3.3.2). Catalysed by 5-formyltetrahydrofolate cyclo-ligase: T8J41_08495, T8J41_13610.
* Tetrahydrofolate <=> 10-Formyltetrahydrofolate. L-Methionyl-tRNA + 10-Formyltetrahydrofolate <=> Tetrahydrofolate + N-Formylmethionyl-tRNA (R03940, EC 2.1.2.9). Catalysed by methionyl-tRNA formyltransferase: fmt (T8J41_01280).
* Tetrahydrofolate <=> 5,10-Methenyltetrahydrofolate. 5'-Phosphoribosylglycinamide + 5,10-Methenyltetrahydrofolate + H2O <=> 5'-Phosphoribosyl-N-formylglycinamide + Tetrahydrofolate (R04326, EC 2.1.2.2). Catalysed by phosphoribosylglycinamide formyltransferase 1: purN.
* Folate <=> Tetrahydrofolate. Tetrahydrofolate + 2 NADP+ <=> Folate + 2 NADPH + 2 H+ (R00940, EC 1.5.1.3). Catalysed by dihydrofolate reductase: T8J41_12945.
* Dihydrofolate <=> Folate. Dihydrofolate + NADP+ <=> Folate + NADPH + H+ (R02236, EC 1.5.1.3). Catalysed by dihydrofolate reductase: T8J41_12945.
* L-Methionine <=> Methanethiol. O-Acetyl-L-homoserine + Methanethiol <=> L-Methionine + Acetate (R00651, EC 2.5.1.49). Catalysed by O-acetylhomoserine (thiol)-lyase: T8J41_17485.
* Thiosulfate <=> Sulfite. Thiosulfate + Cyanide ion <=> Sulfite + Thiocyanate (R01931, EC 2.8.1.1). Catalysed by thiosulfate/3-mercaptopyruvate sulfurtransferase: sseA.
* AMP <=> Adenine. AMP + H2O <=> Adenine + D-Ribose 5-phosphate (R00182, EC 3.2.2.4). Catalysed by AMP nucleosidase: T8J41_18560.
* Adenosine <=> Adenine. Adenosine + Orthophosphate <=> Adenine + alpha-D-Ribose 1-phosphate (R01561, EC 2.4.2.1). Catalysed by purine-nucleoside phosphorylase: T8J41_00275, T8J41_05345; purine-nucleoside/S-methyl-5'-thioadenosine phosphorylase / adenosine deaminase: pgeF.
* AMP <=> Adenine. AMP + Diphosphate <=> Adenine + 5-Phospho-alpha-D-ribose 1-diphosphate (R00190, EC 2.4.2.7). Catalysed by adenine phosphoribosyltransferase: T8J41_11705.
* ATP <=> AMP. ATP + H2O <=> AMP + Diphosphate (R00087, EC 3.6.1.9). Catalysed by nucleoside triphosphate diphosphatase: mazG.
* ATP <=> 3',5'-Cyclic AMP. ATP <=> 3',5'-Cyclic AMP + Diphosphate (R00089, EC 4.6.1.1). Catalysed by adenylate cyclase: T8J41_05210.
* 3',5'-Cyclic AMP <=> AMP. 3',5'-Cyclic AMP + H2O <=> AMP (R00191, EC 3.1.4.53). Catalysed by 3',5'-cyclic-AMP phosphodiesterase: T8J41_04850, T8J41_22295.
* dATP <=> dADP. dATP + Pyruvate <=> dADP + Phosphoenolpyruvate (R01138, EC 2.7.1.40). Catalysed by pyruvate kinase: pyk.
* dADP <=> dAMP. ATP + dAMP <=> ADP + dADP (R01547, EC 2.7.4.3). Catalysed by adenylate kinase: T8J41_15370.
* dAMP <=> Deoxyadenosine. dAMP + H2O <=> Deoxyadenosine + Orthophosphate (R02088, EC 3.1.3.5, 3.1.3.89). Catalysed by 5'/3'-nucleotidase: surE, T8J41_22410; 5'-nucleotidase: T8J41_18310; 5'-nucleotidase / UDP-sugar diphosphatase: T8J41_10550.
* Deoxyadenosine <=> Deoxyinosine. Deoxyadenosine + H2O <=> Deoxyinosine + Ammonia (R02556, EC 3.5.4.4). Catalysed by adenosine deaminase: T8J41_05365.
* Deoxyadenosine <=> Adenine. Deoxyadenosine + Orthophosphate <=> Adenine + 2-Deoxy-D-ribose 1-phosphate (R02557, EC 2.4.2.1). Catalysed by purine-nucleoside phosphorylase: T8J41_00275, T8J41_05345.
* Cob(II)yrinate a,c diamide <=> Cob(I)yrinate a,c diamide. 2 Cob(II)yrinate a,c diamide + Reduced FMN <=> 2 Cob(I)yrinate a,c diamide + FMN + 2 H+ (R05218, EC 1.16.8.-). Catalysed by cob(II)yrinic acid a,c-diamide reductase: T8J41_16955.
* Cob(I)yrinate a,c diamide <=> Adenosyl cobyrinate a,c diamide. Cob(I)yrinate a,c diamide + ATP <=> Adenosyl cobyrinate a,c diamide + Triphosphate (R05220, EC 2.5.1.17). Catalysed by cob(I)alamin adenosyltransferase: T8J41_09130; cob(I)alamin adenosyltransferase: cobO.
* 1-(5'-Phosphoribosyl)-5-amino-4-imidazolecarboxamide <=> 5-Amino-4-imidazolecarboxyamide. 1-(5'-Phosphoribosyl)-5-amino-4-imidazolecarboxamide + Diphosphate <=> 5-Amino-4-imidazolecarboxyamide + 5-Phospho-alpha-D-ribose 1-diphosphate (R04378, EC 2.4.2.7). Catalysed by adenine phosphoribosyltransferase: T8J41_11705.
* Hypoxanthine <=> Adenine. Adenine + H2O <=> Hypoxanthine + Ammonia (R01244, EC 3.5.4.2). Catalysed by adenine deaminase: T8J41_09820, ade (T8J41_13535).
* Hypoxanthine <=> Deoxyinosine. Deoxyinosine + Orthophosphate <=> Hypoxanthine + 2-Deoxy-D-ribose 1-phosphate (R02748, EC 2.4.2.1). Catalysed by purine-nucleoside phosphorylase: T8J41_00275, T8J41_05345.
* IMP <=> Hypoxanthine. IMP + Diphosphate <=> Hypoxanthine + 5-Phospho-alpha-D-ribose 1-diphosphate (R01132, EC 2.4.2.8). Catalysed by hypoxanthine phosphoribosyltransferase: hpt.
* Dimethylallyl diphosphate <=> tRNA containing 6-isopentenyladenosine. Dimethylallyl diphosphate + tRNA adenine <=> Diphosphate + tRNA containing 6-isopentenyladenosine (R01122, EC 2.5.1.75). Catalysed by tRNA dimethylallyltransferase: miaA (T8J41_12980).
* 3-Methyl-2-oxobutanoic acid <=> L-Valine. L-Valine + H2O + NAD+ <=> 3-Methyl-2-oxobutanoic acid + Ammonia + NADH + H+ (R01434, EC 1.4.1.9). Catalysed by leucine dehydrogenase: T8J41_07280.
* (S)-3-Methyl-2-oxopentanoic acid <=> L-Isoleucine. L-Isoleucine + NAD+ + H2O <=> (S)-3-Methyl-2-oxopentanoic acid + Ammonia + NADH + H+ (R02196, EC 1.4.1.9). Catalysed by leucine dehydrogenase: T8J41_07280.
* alpha-D-Glucose <=> D-Fructose (R00878, EC 5.3.1.5). Catalysed by xylose isomerase: xylA (T8J41_09665).
* D-Fructose <=> D-Fructose 6-phosphate. ATP + D-Fructose <=> ADP + D-Fructose 6-phosphate (R00760, EC 2.7.1.4). Catalysed by fructokinase: T8J41_19060.
* D-Fructose 1-phosphate <=> Glycerone phosphate. D-Fructose 1-phosphate <=> Glycerone phosphate + D-Glyceraldehyde (R02568, EC 4.1.2.13). Catalysed by fructose-bisphosphate aldolase, class I: T8J41_07145.
* D-Mannose <=> D-Mannose 6-phosphate. Protein N(pi)-phospho-L-histidine + D-Mannose <=> Protein histidine + D-Mannose 6-phosphate (R02630, EC 2.7.1.191). Catalysed by mannose PTS system EIIA component: T8J41_05975.
* alpha-D-Glucose <=> beta-D-Glucose (R01602, EC 5.1.3.3). Catalysed by aldose 1-epimerase: T8J41_15835.
* beta-D-Glucose <=> beta-D-Glucose 6-phosphate. ATP + beta-D-Glucose <=> ADP + beta-D-Glucose 6-phosphate (R01600, EC 2.7.1.2). Catalysed by glucokinase: T8J41_05905.
* CTP <=> CMP. CTP + H2O <=> CMP + Diphosphate (R00515, EC 3.6.1.9, 3.6.1.-). Catalysed by nucleoside triphosphate diphosphatase: mazG; nucleoside triphosphate pyrophosphatase: T8J41_02025, T8J41_06120.
* CMP <=> Cytidine. CMP + H2O <=> Cytidine + Orthophosphate (R00511, EC 3.1.3.5). Catalysed by 5'/3'-nucleotidase: surE, T8J41_22410; 5'-nucleotidase / UDP-sugar diphosphatase: T8J41_10550.
* Cytidine <=> Uridine. Cytidine + H2O <=> Uridine + Ammonia (R01878, EC 3.5.4.5). Catalysed by cytidine deaminase: T8J41_05340.
* Uracil <=> Pseudouridine 5'-phosphate. Uracil + D-Ribose 5-phosphate <=> Pseudouridine 5'-phosphate + H2O (R01055, EC 4.2.1.70). Catalysed by pseudouridylate synthase: T8J41_17180.
* CDP <=> CMP. ATP + CMP <=> ADP + CDP (R00512, EC 2.7.4.25). Catalysed by CMP/dCMP kinase: cmk (T8J41_05305).
* dCTP <=> dUTP. dCTP + H2O <=> dUTP + Ammonia (R02325, EC 3.5.4.13). Catalysed by dCTP deaminase: T8J41_03170.
* dUDP <=> dUMP. ATP + dUMP <=> ADP + dUDP (R02098, EC 2.7.4.9). Catalysed by dTMP kinase: tmk.
* D-Lysine <=> 6-Amino-2-oxohexanoate. D-Lysine + 2-Oxo acid <=> 6-Amino-2-oxohexanoate + D-Amino acid (R02851, EC 2.6.1.21). Catalysed by D-alanine transaminase: T8J41_16045, T8J41_19930.
* Cadaverine <=> 5-Aminopentanal. Cadaverine + H2O + Oxygen <=> 5-Aminopentanal + Ammonia + Hydrogen peroxide (R06740, EC 1.4.3.21). Catalysed by primary-amine oxidase: T8J41_08785.
* L-Serine <=> Dehydroalanine. L-Serine <=> Dehydroalanine + H2O (R00590, EC 4.3.1.17). Catalysed by L-serine dehydratase: T8J41_16380.
* L-Serine <=> 5,10-Methylenetetrahydromethanopterin. L-Serine + 5,6,7,8-Tetrahydromethanopterin <=> 5,10-Methylenetetrahydromethanopterin + Glycine + H2O (R09099, EC 2.1.2.1). Catalysed by glycine hydroxymethyltransferase: glyA.
* D-Glycerate <=> 2-Hydroxy-3-oxopropanoate. D-Glycerate + NAD+ <=> 2-Hydroxy-3-oxopropanoate + NADH + H+ (R01745, EC 1.1.1.60). Catalysed by 2-hydroxy-3-oxopropionate reductase: T8J41_22135.
* D-Glycerate <=> 2-Hydroxy-3-oxopropanoate. D-Glycerate + NADP+ <=> 2-Hydroxy-3-oxopropanoate + NADPH + H+ (R01747, EC 1.1.1.60). Catalysed by 2-hydroxy-3-oxopropionate reductase: T8J41_22135.
* N-Acetyl-D-glucosamine <=> N-Acetyl-alpha-D-glucosamine 1-phosphate. N-Acetyl-D-glucosamine + ATP <=> N-Acetyl-alpha-D-glucosamine 1-phosphate + ADP (R08968, EC 2.7.1.162, 2.7.1.-). Catalysed by N-acetylmuramate 1-kinase: tsaE.
* Chitobiose <=> N-Acetyl-D-glucosamine. Chitobiose + H2O <=> 2 N-Acetyl-D-glucosamine (R00022, EC 3.2.1.52). Catalysed by beta-N-acetylhexosaminidase: nagZ (T8J41_14175); hexosaminidase: T8J41_03845.
* Uroporphyrinogen I <=> Coproporphyrinogen I. Uroporphyrinogen I <=> Coproporphyrinogen I + 4 CO2 (R04972, EC 4.1.1.37). Catalysed by uroporphyrinogen decarboxylase: hemE.
* Heme <=> Heme O. Heme + H2O + trans,trans-Farnesyl diphosphate <=> Heme O + Diphosphate (R07411, EC 2.5.1.141). Catalysed by heme o synthase: T8J41_19300.
* Heme O <=> Heme A. Heme O + H2O + 2 Acceptor <=> Heme A + 2 Reduced acceptor (R07412, EC 1.17.99.9). Catalysed by heme a synthase: T8J41_17535.
* Hydroxyproline <=> L-1-Pyrroline-3-hydroxy-5-carboxylate. Hydroxyproline + NAD+ <=> L-1-Pyrroline-3-hydroxy-5-carboxylate + NADH + H+ (R03291, EC 1.5.1.2). Catalysed by pyrroline-5-carboxylate reductase: proC.
* Hydroxyproline <=> L-1-Pyrroline-3-hydroxy-5-carboxylate. Hydroxyproline + NADP+ <=> L-1-Pyrroline-3-hydroxy-5-carboxylate + NADPH + H+ (R03293, EC 1.5.1.2). Catalysed by pyrroline-5-carboxylate reductase: proC.
* alpha-D-Ribose 1-phosphate <=> D-Ribose 5-phosphate (R01057, EC 5.4.2.2, 5.4.2.7). Catalysed by phosphopentomutase: T8J41_03090; phosphomannomutase / phosphoglucomutase: T8J41_19085.

This pathway is Metabolic pathways - Nitratireductor rhodophyticola.
KEGG pathway nrh01100
